Organism: Escherichia coli
Category: Metabolic

## Description
Phospholipids are membrane components in E. coli. The major phospholipids of E. coli are phosphatidylethanolamine, phosphatidylglycerol and cardiolipin. All phospholipids contain sn-glycerol-3-phosphate esterified with fatty acids at the sn-1 and sn-2 positions. The reaction starts from a glycerone phosphate (dihydroxyacetone phosphate) produced in glycolysis. The glycerone phosphate is transformed to a sn-glycerol 3-phosphate (glycerol 3 phosphate) by NADPH driven glycerol-3-phosphate dehydrogenase. Sn-glycerol 3-phosphate is transformed to a 1-acyl-sn-glycerol 3-phosphate(1-oleyl-2-lyso-phosphatidate , 1-palmitoylglycerol 3-phosphate , 1-stearoyl-sn-glycerol 3-phosphate). This can be achieve by a sn-glycerol-3-phosphate 1-0-acyltransferase that interacts either with a long-chain acyl-CoA or with an acyl-[acp]. The 1-acyl-sn-glycerol 3-phosphate is transformed into a 1,2-diacyl-sn-glycerol 3-phosphate through a 1-acylglycerol-3-phosphate O-acyltransferase. This compound is then converted into a CPD-diacylglycerol through a CTP (phosphatidate cytididyltransferase. CPD-diacylglycerol can be transformed either to a L-1-phosphatidylserine or a L-1-phosphatidylglycerol-phosphate through a phosphatidylserine synthase or a phosphatidylglycerophosphate synthase respectively. The L-1-phosphatidylserine transforms into L-1-phosphatidylethanolamine through a phosphatidylserine decarboxylase, o the other hand L-1-phosphatidylglycerol-phosphate gets transformed into a L-1-phosphatidyl-glycerol through a phosphatidylglycerophosphatase. These 2 products combines produce a cardiolipin and a ethanolamine. The L-1 phosphatidyl-glycerol can also interact with cardiolipin synthase resulting in a glycerol and a cardiolipin.

## References
PMID 26443744

Pathway: Phospholipid Biosynthesis CL(14:1(9Z)/15:1(11Z)/15:1(9Z)/18:0) (PW760102)